Pathway: Monobactam biosynthesis - Variovorax sp. YR566
KEGG pathway vay00261
Organism: Variovorax sp. YR566 (Prokaryotes > Bacteria > Betaproteobacteria > Variovorax)
The steps and any description are KEGG's general ones. This genome's genes are matched to them by orthology.
Only part of this genome's gene assignments is listed here.
Class: Metabolism > Biosynthesis of other secondary metabolites

Monobactams are beta-lactam antibiotics containing a monocyclic beta-lactam nucleus, which is structurally different from penicillin and cephalosporin core structures with another fused ring. This diagram shows biosynthesis of nocardicin A, a naturally occurring monobactam, via the pentapeptide formed by condensation of L-4-hydroxyphenylglycine (L-pHPG), L-arginine and L-serine. Other naturally occurring monobactams are also shown but the biosynthetic pathway is not yet fully characterized. Sulfazecin and other 3-aminomonobactamic acid derivatives are derived from serine or threonine, and tabtoxinine-beta-lactam is a phytotoxin. Aztreonam, a synthetic monobactam originally isolated as SQ 26,180 from Chromobacterium violaceum, is the first clinically used monobactam.

## Reactions
Sulfate => Adenylyl sulfate. ATP + Sulfate <=> Diphosphate + Adenylyl sulfate (R00529, EC 2.7.7.4). Catalysed by sulfate adenylyltransferase subunit 2: cysD (ACTG4X_16375).
(2S,4S)-4-Hydroxy-2,3,4,5-tetrahydrodipicolinate => 2,3,4,5-Tetrahydrodipicolinate. 2,3,4,5-Tetrahydrodipicolinate + NAD+ + H2O <=> (2S,4S)-4-Hydroxy-2,3,4,5-tetrahydrodipicolinate + NADH + H+ (R04198, EC 1.17.1.8). Catalysed by 4-hydroxy-tetrahydrodipicolinate reductase: dapB (ACTG4X_03670).
(2S,4S)-4-Hydroxy-2,3,4,5-tetrahydrodipicolinate => 2,3,4,5-Tetrahydrodipicolinate. 2,3,4,5-Tetrahydrodipicolinate + NADP+ + H2O <=> (2S,4S)-4-Hydroxy-2,3,4,5-tetrahydrodipicolinate + NADPH + H+ (R04199, EC 1.17.1.8). Catalysed by 4-hydroxy-tetrahydrodipicolinate reductase: dapB.
